Lactobacillus salivarius strain AH4331 (Tjmoutinho/Lactobacillus): Retinol metabolism
Organism: Ligilactobacillus salivarius
4 reactions and 5 genes.
The model file names no subsystems; reactions are grouped by the subsystem or pathway that their identifiers have in BiGG, VMH, KEGG or MetaCyc, so a group may be only a fragment of its pathway.

- Palmitoyl-CoA + Retinol ⇌ CoA + Retinol palmitate in the cytosol. Palmitoyl-CoA:retinol O-acyltransferase (EC 2.3.1.76), encoded by 1624__SBML_DOTCSBML_DOT__peg_._1210.
- Retinol + Acyl-CoA ⇌ CoA + H+ + Retinyl ester in the cytosol. Acyl-CoA:retinol O-acyltransferase (EC 2.3.1.76), encoded by 1624__SBML_DOTCSBML_DOT__peg_._1210.
- NAD + Retinol ⇌ NADH + H+ + Retinal in the cytosol. Retinol:NAD+ oxidoreductase (EC 1.1.1.1, 1.1.1.105), encoded by 1624__SBML_DOTCSBML_DOT__peg_._1474 or 1624__SBML_DOTCSBML_DOT__peg_._1791 or 1624__SBML_DOTCSBML_DOT__peg_._1928 or 1624__SBML_DOTCSBML_DOT__peg_._2035.
- Palmitoyl-CoA + 11-cis-Retinol ⇌ CoA + 11-cis-Retinyl palmitate in the cytosol. Palmitoyl-CoA:retinol O-acyltransferase (EC 2.3.1.76), encoded by 1624__SBML_DOTCSBML_DOT__peg_._1210.